Metabolic pathways - Spirosoma oryzicola (part 2 of 7)
KEGG pathway soq01100
Organism: Spirosoma oryzicola (Prokaryotes > Bacteria > Bacteroidota > Spirosoma)
Projected from a reference pathway through KEGG orthologs, so not all of it need apply to this organism.

Cobalamin biosynthesis, cobyrinate a,c-diamide => cobalamin (module M00122, complete in this genome):
4) Adenosyl cobinamide <=> Adenosyl cobinamide phosphate. Adenosyl cobinamide + ATP <=> Adenosyl cobinamide phosphate + ADP (R05221, EC 2.7.1.156). Catalysed by adenosylcobinamide kinase / adenosylcobinamide-phosphate guanylyltransferase: LQ777_26485. Alternatively: Adenosyl cobinamide + GTP <=> Adenosyl cobinamide phosphate + GDP (R06558, EC 2.7.1.156). Catalysed by adenosylcobinamide kinase / adenosylcobinamide-phosphate guanylyltransferase: LQ777_26485.
  Alternative to steps 3-4: Adenosyl cobyrinate hexaamide <=> Adenosyl cobinamide phosphate. Adenosyl cobyrinate hexaamide + D-1-Aminopropan-2-ol O-phosphate + ATP <=> Adenosyl cobinamide phosphate + ADP + Orthophosphate (R06529, EC 6.3.1.10). Catalysed by adenosylcobinamide-phosphate synthase: cbiB.
5) Adenosyl cobinamide phosphate <=> Adenosine-GDP-cobinamide. Adenosyl cobinamide phosphate + GTP <=> Adenosine-GDP-cobinamide + Diphosphate (R05222, EC 2.7.7.62). Catalysed by adenosylcobinamide kinase / adenosylcobinamide-phosphate guanylyltransferase: LQ777_26485.
6) New starting compound: Dimethylbenzimidazole <=> N1-(5-Phospho-alpha-D-ribosyl)-5,6-dimethylbenzimidazole. Nicotinate D-ribonucleotide + Dimethylbenzimidazole <=> Nicotinate + N1-(5-Phospho-alpha-D-ribosyl)-5,6-dimethylbenzimidazole + H+ (R04148, EC 2.4.2.21). Catalysed by nicotinate-nucleotide--dimethylbenzimidazole phosphoribosyltransferase: cobT (LQ777_08490).
7) N1-(5-Phospho-alpha-D-ribosyl)-5,6-dimethylbenzimidazole <=> alpha-Ribazole. N1-(5-Phospho-alpha-D-ribosyl)-5,6-dimethylbenzimidazole + H2O <=> alpha-Ribazole + Orthophosphate (R04594, EC 3.1.3.73). Catalysed by alpha-ribazole phosphatase: LQ777_08480.
8) Adenosine-GDP-cobinamide + alpha-Ribazole <=> Cobamide coenzyme. Cobamide coenzyme + GMP <=> Adenosine-GDP-cobinamide + alpha-Ribazole (R05223, EC 2.7.8.26). Catalysed by adenosylcobinamide-GDP ribazoletransferase: LQ777_08485.

C5 isoprenoid biosynthesis, non-mevalonate pathway (module M00096, complete in this genome):
1) D-Glyceraldehyde 3-phosphate + Pyruvate <=> 1-Deoxy-D-xylulose 5-phosphate. Pyruvate + D-Glyceraldehyde 3-phosphate <=> 1-Deoxy-D-xylulose 5-phosphate + CO2 (R05636, EC 2.2.1.7). Catalysed by 1-deoxy-D-xylulose-5-phosphate synthase: dxs (LQ777_22850).
2) 1-Deoxy-D-xylulose 5-phosphate <=> 2-C-Methyl-D-erythritol 4-phosphate. 2-C-Methyl-D-erythritol 4-phosphate + NADP+ <=> 1-Deoxy-D-xylulose 5-phosphate + NADPH + H+ (R05688, EC 1.1.1.267). Catalysed by 1-deoxy-D-xylulose-5-phosphate reductoisomerase: LQ777_00745.
3) 2-C-Methyl-D-erythritol 4-phosphate <=> 4-(Cytidine 5'-diphospho)-2-C-methyl-D-erythritol. 2-C-Methyl-D-erythritol 4-phosphate + CTP <=> 4-(Cytidine 5'-diphospho)-2-C-methyl-D-erythritol + Diphosphate (R05633, EC 2.7.7.60). Catalysed by 2-C-methyl-D-erythritol 4-phosphate cytidylyltransferase: LQ777_17665.
4) 4-(Cytidine 5'-diphospho)-2-C-methyl-D-erythritol <=> 2-Phospho-4-(cytidine 5'-diphospho)-2-C-methyl-D-erythritol. 4-(Cytidine 5'-diphospho)-2-C-methyl-D-erythritol + ATP <=> 2-Phospho-4-(cytidine 5'-diphospho)-2-C-methyl-D-erythritol + ADP (R05634, EC 2.7.1.148). Catalysed by 4-diphosphocytidyl-2-C-methyl-D-erythritol kinase: ispE (LQ777_02100).
5) 2-Phospho-4-(cytidine 5'-diphospho)-2-C-methyl-D-erythritol <=> 2-C-Methyl-D-erythritol 2,4-cyclodiphosphate. 2-Phospho-4-(cytidine 5'-diphospho)-2-C-methyl-D-erythritol <=> 2-C-Methyl-D-erythritol 2,4-cyclodiphosphate + CMP (R05637, EC 4.6.1.12). Catalysed by 2-C-methyl-D-erythritol 2,4-cyclodiphosphate synthase: ispF (LQ777_03795).
6) 2-C-Methyl-D-erythritol 2,4-cyclodiphosphate <=> 1-Hydroxy-2-methyl-2-butenyl 4-diphosphate. 2-C-Methyl-D-erythritol 2,4-cyclodiphosphate + 2 Reduced ferredoxin <=> 1-Hydroxy-2-methyl-2-butenyl 4-diphosphate + H2O + 2 Oxidized ferredoxin (R08689, EC 1.17.7.1). Catalysed by (E)-4-hydroxy-3-methylbut-2-enyl-diphosphate synthase: ispG (LQ777_14745). Alternatively: 1-Hydroxy-2-methyl-2-butenyl 4-diphosphate + H2O + Oxidized flavodoxin <=> 2-C-Methyl-D-erythritol 2,4-cyclodiphosphate + Reduced flavodoxin (R10859, EC 1.17.7.3). Catalysed by (E)-4-hydroxy-3-methylbut-2-enyl-diphosphate synthase: ispG.
7) 1-Hydroxy-2-methyl-2-butenyl 4-diphosphate <=> Isopentenyl diphosphate. 1-Hydroxy-2-methyl-2-butenyl 4-diphosphate + 2 Reduced ferredoxin + 2 H+ <=> Isopentenyl diphosphate + 2 Oxidized ferredoxin + H2O (R05884, EC 1.17.7.4). Catalysed by 4-hydroxy-3-methylbut-2-en-1-yl diphosphate reductase: LQ777_01135.
8) Isopentenyl diphosphate <=> Dimethylallyl diphosphate (R01123, EC 5.3.3.2). Catalysed by isopentenyl-diphosphate Delta-isomerase: idi (LQ777_20060).

Lysine biosynthesis, DAP aminotransferase pathway, aspartate => lysine (module M00527, complete in this genome):
1) L-Aspartate <=> 4-Phospho-L-aspartate. ATP + L-Aspartate <=> ADP + 4-Phospho-L-aspartate (R00480, EC 2.7.2.4). Catalysed by aspartate kinase: LQ777_00580, LQ777_22845; bifunctional aspartokinase / homoserine dehydrogenase 1: thrA (LQ777_03600).
2) 4-Phospho-L-aspartate <=> L-Aspartate 4-semialdehyde. L-Aspartate 4-semialdehyde + Orthophosphate + NADP+ <=> 4-Phospho-L-aspartate + NADPH + H+ (R02291, EC 1.2.1.11). Catalysed by aspartate-semialdehyde dehydrogenase: LQ777_01060.
3) L-Aspartate 4-semialdehyde <=> (2S,4S)-4-Hydroxy-2,3,4,5-tetrahydrodipicolinate. L-Aspartate 4-semialdehyde + Pyruvate <=> (2S,4S)-4-Hydroxy-2,3,4,5-tetrahydrodipicolinate + H2O (R10147, EC 4.3.3.7). Catalysed by 4-hydroxy-tetrahydrodipicolinate synthase: dapA (LQ777_15815), LQ777_24305.
4) (2S,4S)-4-Hydroxy-2,3,4,5-tetrahydrodipicolinate <=> 2,3,4,5-Tetrahydrodipicolinate. 2,3,4,5-Tetrahydrodipicolinate + NAD+ + H2O <=> (2S,4S)-4-Hydroxy-2,3,4,5-tetrahydrodipicolinate + NADH + H+ (R04198, EC 1.17.1.8). Catalysed by 4-hydroxy-tetrahydrodipicolinate reductase: dapB (LQ777_05810). Alternatively: 2,3,4,5-Tetrahydrodipicolinate + NADP+ + H2O <=> (2S,4S)-4-Hydroxy-2,3,4,5-tetrahydrodipicolinate + NADPH + H+ (R04199, EC 1.17.1.8). Catalysed by 4-hydroxy-tetrahydrodipicolinate reductase: dapB.
5) 2,3,4,5-Tetrahydrodipicolinate <=> LL-2,6-Diaminoheptanedioate. LL-2,6-Diaminoheptanedioate + 2-Oxoglutarate <=> 2,3,4,5-Tetrahydrodipicolinate + L-Glutamate + H2O (R07613, EC 2.6.1.83). Catalysed by LL-diaminopimelate aminotransferase: LQ777_04320.
6) LL-2,6-Diaminoheptanedioate <=> meso-2,6-Diaminoheptanedioate (R02735, EC 5.1.1.7). Catalysed by diaminopimelate epimerase: dapF (LQ777_12830).
7) meso-2,6-Diaminoheptanedioate <=> L-Lysine. meso-2,6-Diaminoheptanedioate <=> L-Lysine + CO2 (R00451, EC 4.1.1.20). Catalysed by diaminopimelate decarboxylase: lysA (LQ777_19245).

Deoxyribonucleotide biosynthesis, ADP/GDP/CDP/UDP => dATP/dGTP/dCTP/dUTP (module M00053, complete in this genome):
1) ADP <=> dADP. dADP + Thioredoxin disulfide + H2O <=> Thioredoxin + ADP (R02017, EC 1.17.4.1). Catalysed by ribonucleoside-diphosphate reductase alpha chain: LQ777_17475; ribonucleoside-diphosphate reductase beta chain: LQ777_02765.
2) dADP <=> dATP. ATP + dADP <=> ADP + dATP (R01137, EC 2.7.4.6). Catalysed by nucleoside-diphosphate kinase: LQ777_22655.
3) New starting compound: GDP <=> dGDP. dGDP + Thioredoxin disulfide + H2O <=> GDP + Thioredoxin (R02019, EC 1.17.4.1). Catalysed by ribonucleoside-diphosphate reductase alpha chain: LQ777_17475; ribonucleoside-diphosphate reductase beta chain: LQ777_02765.
4) dGDP <=> dGTP. ATP + dGDP <=> ADP + dGTP (R01857, EC 2.7.4.6). Catalysed by nucleoside-diphosphate kinase: LQ777_22655.
5) New starting compound: CDP <=> dCDP. dCDP + Thioredoxin disulfide + H2O <=> Thioredoxin + CDP (R02024, EC 1.17.4.1). Catalysed by ribonucleoside-diphosphate reductase alpha chain: LQ777_17475; ribonucleoside-diphosphate reductase beta chain: LQ777_02765.
6) dCDP <=> dCTP. ATP + dCDP <=> ADP + dCTP (R02326, EC 2.7.4.6). Catalysed by nucleoside-diphosphate kinase: LQ777_22655.
7) New starting compound: UDP <=> dUDP. dUDP + Thioredoxin disulfide + H2O <=> Thioredoxin + UDP (R02018, EC 1.17.4.1). Catalysed by ribonucleoside-diphosphate reductase alpha chain: LQ777_17475; ribonucleoside-diphosphate reductase beta chain: LQ777_02765.
8) dUDP <=> dUTP. ATP + dUDP <=> ADP + dUTP (R02331, EC 2.7.4.6). Catalysed by nucleoside-diphosphate kinase: LQ777_22655.

Gluconeogenesis, oxaloacetate => fructose-6P (module M00003, complete in this genome):
1) Oxaloacetate <=> Phosphoenolpyruvate. ATP + Oxaloacetate <=> ADP + Phosphoenolpyruvate + CO2 (R00341, EC 4.1.1.49). Catalysed by phosphoenolpyruvate carboxykinase (ATP): pckA (LQ777_27795).
2) Phosphoenolpyruvate <=> 2-Phospho-D-glycerate. Reaction R00658 (eno), as in step 9 of module M00001.
3) 2-Phospho-D-glycerate <=> 3-Phospho-D-glycerate. Reaction R01518 (LQ777_16450, gpmI), as in step 8 of module M00001.
4) 3-Phospho-D-glycerate <=> 3-Phospho-D-glyceroyl phosphate. Reaction R01512 (LQ777_06255), as in step 7 of module M00001.
5) 3-Phospho-D-glyceroyl phosphate <=> D-Glyceraldehyde 3-phosphate. Reaction R01061 (gap, LQ777_16445), as in step 6 of module M00001.
6) D-Glyceraldehyde 3-phosphate <=> Glycerone phosphate. Reaction R01015 (tpiA), as in step 5 of module M00001.
7) Glycerone phosphate + D-Glyceraldehyde 3-phosphate <=> D-Fructose 1,6-bisphosphate. Reaction R01068 (fbaA), as in step 4 of module M00001.
8) D-Fructose 1,6-bisphosphate <=> D-Fructose 6-phosphate. D-Fructose 1,6-bisphosphate + H2O <=> D-Fructose 6-phosphate + Orthophosphate (R00762, EC 3.1.3.11). Catalysed by fructose-1,6-bisphosphatase I: fbp (LQ777_27800).

Tryptophan biosynthesis, chorismate => tryptophan (module M00023, complete in this genome):
1) Chorismate <=> Anthranilate. Chorismate + Ammonia <=> Anthranilate + Pyruvate + H2O (R00985, EC 4.1.3.27). Catalysed by anthranilate synthase component I: LQ777_23960; anthranilate synthase component II: LQ777_14435, LQ777_23965. Alternatively: Chorismate + L-Glutamine <=> Anthranilate + Pyruvate + L-Glutamate (R00986, EC 4.1.3.27). Catalysed by anthranilate synthase component I: LQ777_23960; anthranilate synthase component II: LQ777_14435, LQ777_23965.
2) Anthranilate <=> N-(5-Phospho-D-ribosyl)anthranilate. N-(5-Phospho-D-ribosyl)anthranilate + Diphosphate <=> Anthranilate + 5-Phospho-alpha-D-ribose 1-diphosphate (R01073, EC 2.4.2.18). Catalysed by anthranilate phosphoribosyltransferase: trpD (LQ777_23975).
3) N-(5-Phospho-D-ribosyl)anthranilate <=> 1-(2-Carboxyphenylamino)-1-deoxy-D-ribulose 5-phosphate (R03509, EC 5.3.1.24). Catalysed by phosphoribosylanthranilate isomerase: LQ777_07385, LQ777_13325, LQ777_23985.
4) 1-(2-Carboxyphenylamino)-1-deoxy-D-ribulose 5-phosphate <=> Indoleglycerol phosphate. 1-(2-Carboxyphenylamino)-1-deoxy-D-ribulose 5-phosphate <=> Indoleglycerol phosphate + CO2 + H2O (R03508, EC 4.1.1.48). Catalysed by indole-3-glycerol phosphate synthase: trpC (LQ777_23980).
5) Indoleglycerol phosphate <=> L-Tryptophan. L-Serine + Indoleglycerol phosphate <=> L-Tryptophan + D-Glyceraldehyde 3-phosphate + H2O (R02722, EC 4.2.1.20). Catalysed by tryptophan synthase alpha chain: trpA (LQ777_23995); tryptophan synthase beta chain: trpB (LQ777_23990).

Threonine biosynthesis, aspartate => homoserine => threonine (module M00018, complete in this genome):
1) L-Aspartate <=> 4-Phospho-L-aspartate. Reaction R00480 (LQ777_00580, LQ777_22845, thrA), as in step 1 of module M00527.
2) 4-Phospho-L-aspartate <=> L-Aspartate 4-semialdehyde. Reaction R02291 (LQ777_01060), as in step 2 of module M00527.
3) L-Aspartate 4-semialdehyde <=> L-Homoserine. L-Homoserine + NAD+ <=> L-Aspartate 4-semialdehyde + NADH + H+ (R01773, EC 1.1.1.3). Catalysed by bifunctional aspartokinase / homoserine dehydrogenase 1: thrA. Alternatively: L-Homoserine + NADP+ <=> L-Aspartate 4-semialdehyde + NADPH + H+ (R01775, EC 1.1.1.3). Catalysed by bifunctional aspartokinase / homoserine dehydrogenase 1: thrA.
4) L-Homoserine <=> O-Phospho-L-homoserine. ATP + L-Homoserine <=> ADP + O-Phospho-L-homoserine (R01771, EC 2.7.1.39). Catalysed by homoserine kinase: LQ777_03225.
5) O-Phospho-L-homoserine <=> L-Threonine. O-Phospho-L-homoserine + H2O <=> L-Threonine + Orthophosphate (R01466, EC 4.2.3.1). Catalysed by threonine synthase: thrC (LQ777_00085), LQ777_09580.

Lycopene biosynthesis, geranylgeranyl-PP => lycopene (module M00097, complete in this genome):
1) Geranylgeranyl diphosphate <=> Prephytoene diphosphate. 2 Geranylgeranyl diphosphate <=> Diphosphate + Prephytoene diphosphate (R02065, EC 2.5.1.32). Catalysed by 15-cis-phytoene synthase: LQ777_23455.
2) Prephytoene diphosphate <=> 15-cis-Phytoene. Prephytoene diphosphate <=> Diphosphate + 15-cis-Phytoene (R04218, EC 2.5.1.32). Catalysed by 15-cis-phytoene synthase: LQ777_23455.
3) 15-cis-Phytoene <=> 15,9'-dicis-Phytofluene. Reaction R09653. No gene is listed for this step.
4) 15,9'-dicis-Phytofluene <=> 9,15,9'-tricis-zeta-Carotene. Reaction R09654. No gene is listed for this step.
5) 9,15,9'-tricis-zeta-Carotene <=> 9,9'-dicis-zeta-Carotene. Reaction R09655. No gene is listed for this step.
6) 9,9'-dicis-zeta-Carotene <=> 7,9,9'-tricis-Neurosporene. Reaction R09656. No gene is listed for this step.
7) 7,9,9'-tricis-Neurosporene <=> 7,9,7',9'-tetracis-Lycopene. Reaction R09658. No gene is listed for this step.
8) 7,9,7',9'-tetracis-Lycopene <=> Lycopene. Reaction R07512. No gene is listed for this step.
9) From the product of step 2: 15-cis-Phytoene <=> all-trans-Phytofluene. 15-cis-Phytoene + Acceptor <=> all-trans-Phytofluene + Reduced acceptor (R09692, EC 1.3.99.28, 1.3.99.29, 1.3.99.31). Catalysed by phytoene desaturase: crtI (LQ777_23450).
10) all-trans-Phytofluene <=> all-trans-zeta-Carotene. all-trans-Phytofluene + Acceptor <=> all-trans-zeta-Carotene + Reduced acceptor (R04787, EC 1.3.99.28, 1.3.99.29, 1.3.99.31). Catalysed by phytoene desaturase: crtI.
11) all-trans-zeta-Carotene <=> all-trans-Neurosporene. all-trans-zeta-Carotene + Reduced acceptor + Oxygen <=> all-trans-Neurosporene + 2 H2O + Acceptor (R04798, EC 1.3.99.26, 1.3.99.28, 1.3.99.31). Catalysed by phytoene desaturase: crtI.
12) all-trans-Neurosporene <=> Lycopene. all-trans-Neurosporene + Reduced acceptor + Oxygen <=> Lycopene + Acceptor + 2 H2O (R04800, EC 1.3.99.26, 1.3.99.31). Catalysed by phytoene desaturase: crtI.

Adenine ribonucleotide degradation, AMP => Urate (module M00958, complete in this genome):
1) AMP <=> IMP. Reaction R00181. No gene is listed for this step.
2) IMP <=> Inosine. IMP + H2O <=> Inosine + Orthophosphate (R01126, EC 3.1.3.5). Catalysed by 5'-nucleotidase: LQ777_06875; 5'/3'-nucleotidase: surE (LQ777_11770).
3) From the substrate of step 1: AMP <=> Adenosine. AMP + H2O <=> Adenosine + Orthophosphate (R00183, EC 3.1.3.5). Catalysed by 5'-nucleotidase: LQ777_06875; 5'/3'-nucleotidase: surE.
4) Adenosine <=> Inosine. Adenosine + H2O <=> Inosine + Ammonia (R01560, EC 3.5.4.4). Catalysed by purine-nucleoside/S-methyl-5'-thioadenosine phosphorylase / adenosine deaminase: pgeF (LQ777_20390).
5) Inosine <=> Hypoxanthine. Inosine + Orthophosphate <=> Hypoxanthine + alpha-D-Ribose 1-phosphate (R01863, EC 2.4.2.1). Catalysed by purine-nucleoside/S-methyl-5'-thioadenosine phosphorylase / adenosine deaminase: pgeF.
6) Hypoxanthine <=> Xanthine. Hypoxanthine + NAD+ + H2O <=> Xanthine + NADH + H+ (R01768, EC 1.17.1.4). Catalysed by xanthine dehydrogenase YagR molybdenum-binding subunit: LQ777_11390, LQ777_24205, LQ777_26850; xanthine dehydrogenase YagS FAD-binding subunit: LQ777_11385, LQ777_24210, LQ777_26855; xanthine dehydrogenase YagT iron-sulfur-binding subunit: LQ777_11380, LQ777_24215, LQ777_26860.
7) Xanthine <=> Urate. Xanthine + NAD+ + H2O <=> Urate + NADH + H+ (R02103, EC 1.17.1.4). Catalysed by xanthine dehydrogenase YagR molybdenum-binding subunit: LQ777_11390, LQ777_24205, LQ777_26850; xanthine dehydrogenase YagS FAD-binding subunit: LQ777_11385, LQ777_24210, LQ777_26855; xanthine dehydrogenase YagT iron-sulfur-binding subunit: LQ777_11380, LQ777_24215, LQ777_26860.

Guanine ribonucleotide biosynthesis, IMP => GDP,GTP (module M00050, complete in this genome):
1) IMP <=> Xanthosine 5'-phosphate. IMP + NAD+ + H2O <=> Xanthosine 5'-phosphate + NADH + H+ (R01130, EC 1.1.1.205). Catalysed by IMP dehydrogenase: guaB (LQ777_05085).
2) Xanthosine 5'-phosphate <=> GMP. ATP + Xanthosine 5'-phosphate + Ammonia <=> AMP + Diphosphate + GMP (R01230, EC 6.3.5.2). Catalysed by GMP synthase (glutamine-hydrolysing): guaA (LQ777_05220). Alternatively: ATP + Xanthosine 5'-phosphate + L-Glutamine + H2O <=> AMP + Diphosphate + GMP + L-Glutamate (R01231, EC 6.3.5.2). Catalysed by GMP synthase (glutamine-hydrolysing): guaA.
3) GMP <=> GDP. ATP + GMP <=> ADP + GDP (R00332, EC 2.7.4.8). Catalysed by guanylate kinase: gmk (LQ777_00225).
4) GDP <=> GTP. ATP + GDP <=> ADP + GTP (R00330, EC 2.7.4.6). Catalysed by nucleoside-diphosphate kinase: LQ777_22655.

Pyrimidine ribonucleotide biosynthesis, UMP => UDP/UTP,CDP/CTP (module M00052, complete in this genome):
1) UMP <=> UDP. ATP + UMP <=> ADP + UDP (R00158, EC 2.7.4.22). Catalysed by uridylate kinase: pyrH (LQ777_13000).
2) UDP <=> UTP. ATP + UDP <=> ADP + UTP (R00156, EC 2.7.4.6). Catalysed by nucleoside-diphosphate kinase: LQ777_22655.
3) UTP <=> CTP. ATP + UTP + Ammonia <=> ADP + Orthophosphate + CTP (R00571, EC 6.3.4.2). Catalysed by CTP synthase: LQ777_09415. Alternatively: ATP + UTP + L-Glutamine + H2O <=> ADP + Orthophosphate + CTP + L-Glutamate (R00573, EC 6.3.4.2). Catalysed by CTP synthase: LQ777_09415.
4) CTP <=> CDP. ATP + CDP <=> ADP + CTP (R00570, EC 2.7.4.6). Catalysed by nucleoside-diphosphate kinase: LQ777_22655.

ADP-LDmanHep biosynthesis, sedoheptulose-7P => ADP-LDmanHep (module M00064, complete in this genome):
1) Sedoheptulose 7-phosphate <=> D-glycero-beta-D-manno-Heptose 7-phosphate (R05645, EC 5.3.1.28). Catalysed by D-sedoheptulose 7-phosphate isomerase: lpcA (LQ777_01665), LQ777_18870.
2) D-glycero-beta-D-manno-Heptose 7-phosphate <=> D-glycero-beta-D-manno-Heptose 1,7-bisphosphate. ATP + D-glycero-beta-D-manno-Heptose 7-phosphate <=> ADP + D-glycero-beta-D-manno-Heptose 1,7-bisphosphate (R05646, EC 2.7.1.167). Catalysed by D-glycero-beta-D-manno-heptose-7-phosphate kinase: LQ777_21745.
3) D-glycero-beta-D-manno-Heptose 1,7-bisphosphate <=> D-glycero-beta-D-manno-Heptose 1-phosphate. D-glycero-beta-D-manno-Heptose 1,7-bisphosphate + H2O <=> D-glycero-beta-D-manno-Heptose 1-phosphate + Orthophosphate (R05647, EC 3.1.3.82). Catalysed by D-glycero-D-manno-heptose 1,7-bisphosphate phosphatase: LQ777_00130, LQ777_11865.
4) D-glycero-beta-D-manno-Heptose 1-phosphate <=> ADP-D-glycero-beta-D-manno-heptose. ATP + D-glycero-beta-D-manno-Heptose 1-phosphate <=> Diphosphate + ADP-D-glycero-beta-D-manno-heptose (R05644, EC 2.7.7.70). Catalysed by D-glycero-beta-D-manno-heptose 1-phosphate adenylyltransferase: rfaE2 (LQ777_20335).
5) ADP-D-glycero-beta-D-manno-heptose <=> ADP-L-glycero-beta-D-manno-heptose (R05176, EC 5.1.3.20). Catalysed by ADP-L-glycero-D-manno-heptose 6-epimerase: rfaD (LQ777_03960).

NAD biosynthesis, aspartate => quinolinate => NAD (module M00115, complete in this genome):
1) L-Aspartate <=> Iminoaspartate. L-Aspartate + Oxygen <=> Iminoaspartate + Hydrogen peroxide (R00481, EC 1.4.3.16). Catalysed by L-aspartate oxidase: nadB (LQ777_23585).
2) Iminoaspartate <=> Quinolinate. Quinolinate + 2 H2O + Orthophosphate <=> Iminoaspartate + Glycerone phosphate (R04292, EC 2.5.1.72). Catalysed by quinolinate synthase: nadA (LQ777_23580).
3) Quinolinate <=> Nicotinate D-ribonucleotide. Nicotinate D-ribonucleotide + Diphosphate + CO2 <=> Quinolinate + 5-Phospho-alpha-D-ribose 1-diphosphate (R03348, EC 2.4.2.19). Catalysed by nicotinate-nucleotide pyrophosphorylase (carboxylating): nadC (LQ777_23685).
4) Nicotinate D-ribonucleotide <=> Deamino-NAD+. ATP + Nicotinate D-ribonucleotide <=> Diphosphate + Deamino-NAD+ (R03005, EC 2.7.7.18). Catalysed by nicotinate-nucleotide adenylyltransferase: LQ777_00230.
5) Deamino-NAD+ <=> NAD+. ATP + Deamino-NAD+ + L-Glutamine + H2O <=> AMP + Diphosphate + NAD+ + L-Glutamate (R00257, EC 6.3.5.1). Catalysed by NAD+ synthase (glutamine-hydrolysing): nadE (LQ777_14505).

Coenzyme A biosynthesis, pantothenate => CoA (module M00120, complete in this genome):
1) Pantothenate <=> D-4'-Phosphopantothenate. ATP + Pantothenate <=> ADP + D-4'-Phosphopantothenate (R03018, EC 2.7.1.33). Catalysed by type III pantothenate kinase: LQ777_14075, LQ777_21105.
2) D-4'-Phosphopantothenate <=> (R)-4'-Phosphopantothenoyl-L-cysteine. CTP + D-4'-Phosphopantothenate + L-Cysteine <=> CMP + Diphosphate + (R)-4'-Phosphopantothenoyl-L-cysteine (R04231, EC 6.3.2.5). Catalysed by phosphopantothenoylcysteine decarboxylase / phosphopantothenate---cysteine ligase: coaBC (LQ777_14035).
3) (R)-4'-Phosphopantothenoyl-L-cysteine <=> Pantetheine 4'-phosphate. (R)-4'-Phosphopantothenoyl-L-cysteine <=> Pantetheine 4'-phosphate + CO2 (R03269, EC 4.1.1.36). Catalysed by phosphopantothenoylcysteine decarboxylase / phosphopantothenate---cysteine ligase: coaBC.
4) Pantetheine 4'-phosphate <=> Dephospho-CoA. ATP + Pantetheine 4'-phosphate <=> Diphosphate + Dephospho-CoA (R03035, EC 2.7.7.3). Catalysed by pantetheine-phosphate adenylyltransferase: coaD (LQ777_12780).
5) Dephospho-CoA <=> CoA. ATP + Dephospho-CoA <=> ADP + CoA (R00130, EC 2.7.1.24). Catalysed by dephospho-CoA kinase: coaE (LQ777_03445).

Biotin biosynthesis, pimeloyl-ACP/CoA => biotin (module M00123, complete in this genome):
1) Pimeloyl-[acyl-carrier protein] <=> 8-Amino-7-oxononanoate. Pimeloyl-[acyl-carrier protein] + L-Alanine <=> 8-Amino-7-oxononanoate + Acyl-carrier protein + CO2 (R10124, EC 2.3.1.47). Catalysed by 8-amino-7-oxononanoate synthase: LQ777_01435, LQ777_04940.
2) New starting compound: Pimeloyl-CoA <=> 8-Amino-7-oxononanoate. Pimeloyl-CoA + L-Alanine <=> 8-Amino-7-oxononanoate + CoA + CO2 (R03210, EC 2.3.1.47). Catalysed by 8-amino-7-oxononanoate synthase: LQ777_01435, LQ777_04940.
3) 8-Amino-7-oxononanoate <=> 7,8-Diaminononanoate. S-Adenosyl-L-methionine + 8-Amino-7-oxononanoate <=> S-Adenosyl-4-methylthio-2-oxobutanoate + 7,8-Diaminononanoate (R03231, EC 2.6.1.62). Catalysed by adenosylmethionine---8-amino-7-oxononanoate aminotransferase: bioA (LQ777_01425).
4) 7,8-Diaminononanoate <=> Dethiobiotin. ATP + 7,8-Diaminononanoate + CO2 <=> ADP + Orthophosphate + Dethiobiotin (R03182, EC 6.3.3.3). Catalysed by dethiobiotin synthetase: bioD (LQ777_01430).
5) Dethiobiotin <=> Biotin. Dethiobiotin + Sulfur donor + 2 S-Adenosyl-L-methionine + 2 e- + 2 H+ <=> Biotin + 2 L-Methionine + 2 5'-Deoxyadenosine (R01078, EC 2.8.1.6). Catalysed by biotin synthase: bioB (LQ777_13090).

Galacturonate degradation, bacteria, galacturonate => pyruvate + glyceraldehyde-3P (module M00631, complete in this genome):
1) D-Galacturonate <=> D-Tagaturonate (R01983, EC 5.3.1.12). Catalysed by glucuronate isomerase: uxaC (LQ777_17170).
2) D-Tagaturonate <=> D-Altronate. D-Altronate + NAD+ <=> D-Tagaturonate + NADH + H+ (R02555, EC 1.1.1.58). Catalysed by tagaturonate reductase: LQ777_17195, LQ777_27560.
3) D-Altronate <=> 2-Dehydro-3-deoxy-D-gluconate. D-Altronate <=> 2-Dehydro-3-deoxy-D-gluconate + H2O (R01540, EC 4.2.1.7). Catalysed by altronate hydrolase: LQ777_07090.
4) 2-Dehydro-3-deoxy-D-gluconate <=> 2-Dehydro-3-deoxy-6-phospho-D-gluconate. ATP + 2-Dehydro-3-deoxy-D-gluconate <=> ADP + 2-Dehydro-3-deoxy-6-phospho-D-gluconate (R01541, EC 2.7.1.45). Catalysed by 2-dehydro-3-deoxygluconokinase: LQ777_17185.
5) 2-Dehydro-3-deoxy-6-phospho-D-gluconate <=> Pyruvate + D-Glyceraldehyde 3-phosphate. 2-Dehydro-3-deoxy-6-phospho-D-gluconate <=> D-Glyceraldehyde 3-phosphate + Pyruvate (R05605, EC 4.1.2.14). Catalysed by 2-dehydro-3-deoxyphosphogluconate aldolase / (4S)-4-hydroxy-2-oxoglutarate aldolase: LQ777_08175, LQ777_17190.

Molybdenum cofactor biosynthesis, GTP => molybdenum cofactor (module M00880, complete in this genome):
1) GTP <=> (8S)-3',8-Cyclo-7,8-dihydroguanosine 5'-triphosphate. GTP + S-Adenosyl-L-methionine + Reduced acceptor <=> (8S)-3',8-Cyclo-7,8-dihydroguanosine 5'-triphosphate + 5'-Deoxyadenosine + L-Methionine + Acceptor (R09394, EC 4.1.99.22). Catalysed by GTP 3',8-cyclase: moaA (LQ777_17560).
2) (8S)-3',8-Cyclo-7,8-dihydroguanosine 5'-triphosphate <=> Precursor Z. (8S)-3',8-Cyclo-7,8-dihydroguanosine 5'-triphosphate + H2O <=> Precursor Z + Diphosphate (R11372, EC 4.6.1.17). Catalysed by cyclic pyranopterin monophosphate synthase: moaC (LQ777_05940).
3) Precursor Z <=> Molybdopterin. Precursor Z + 2 Thiocarboxy-[sulfur-carrier protein] <=> Molybdopterin + 2 Sulfur-carrier protein (R09395, EC 2.8.1.12). Catalysed by molybdopterin synthase catalytic subunit: LQ777_18315.
4) Molybdopterin <=> Adenylated molybdopterin. ATP + Molybdopterin <=> Diphosphate + Adenylated molybdopterin (R09726, EC 2.7.7.75). Catalysed by molybdopterin adenylyltransferase: mog (LQ777_01380).
5) Adenylated molybdopterin <=> Molybdoenzyme molybdenum cofactor. Adenylated molybdopterin + Molybdate <=> Molybdoenzyme molybdenum cofactor + AMP + H2O (R09735, EC 2.10.1.1). Catalysed by molybdopterin molybdotransferase: LQ777_05930.

UDP-ManNAc3NAcA biosynthesis, UDP-GlcNAc => UDP-ManNAc3NAcA (module M01035, complete in this genome):
1) UDP-N-acetyl-alpha-D-glucosamine <=> UDP-N-acetyl-2-amino-2-deoxy-D-glucuronate. UDP-N-acetyl-alpha-D-glucosamine + 2 NAD+ + H2O <=> UDP-N-acetyl-2-amino-2-deoxy-D-glucuronate + 2 NADH + 2 H+ (R00421, EC 1.1.1.136). Catalysed by UDP-N-acetyl-D-glucosamine/UDP-N-acetyl-D-galactosamine dehydrogenase: LQ777_06550, LQ777_26145.
2) UDP-N-acetyl-2-amino-2-deoxy-D-glucuronate <=> UDP-2-acetamido-2-deoxy-alpha-D-ribo-hex-3-uluronate. UDP-N-acetyl-2-amino-2-deoxy-D-glucuronate + NAD+ <=> UDP-2-acetamido-2-deoxy-alpha-D-ribo-hex-3-uluronate + NADH + H+ (R10140, EC 1.1.1.335). Catalysed by UDP-N-acetyl-2-amino-2-deoxyglucuronate dehydrogenase: LQ777_26125; UDP-N-acetyl-2-amino-2-deoxyglucuronate dehydrogenase: LQ777_03620.
3) UDP-2-acetamido-2-deoxy-alpha-D-ribo-hex-3-uluronate <=> UDP-2-acetamido-3-amino-2,3-dideoxy-alpha-D-glucuronate. UDP-2-acetamido-2-deoxy-alpha-D-ribo-hex-3-uluronate + L-Glutamate <=> UDP-2-acetamido-3-amino-2,3-dideoxy-alpha-D-glucuronate + 2-Oxoglutarate (R10141, EC 2.6.1.98). Catalysed by UDP-2-acetamido-2-deoxy-ribo-hexuluronate aminotransferase: LQ777_26135.
4) UDP-2-acetamido-3-amino-2,3-dideoxy-alpha-D-glucuronate <=> UDP-2,3-diacetamido-2,3-dideoxy-alpha-D-glucuronate. Acetyl-CoA + UDP-2-acetamido-3-amino-2,3-dideoxy-alpha-D-glucuronate <=> CoA + UDP-2,3-diacetamido-2,3-dideoxy-alpha-D-glucuronate (R10100, EC 2.3.1.201). Catalysed by UDP-2-acetamido-3-amino-2,3-dideoxy-glucuronate N-acetyltransferase: LQ777_26130.
5) UDP-2,3-diacetamido-2,3-dideoxy-alpha-D-glucuronate <=> UDP-2,3-diacetamido-2,3-dideoxy-alpha-D-mannuronate (R09600, EC 5.1.3.23). Catalysed by UDP-GlcNAc3NAcA epimerase: wecB (LQ777_25975).

GDP-D-Rha4N biosynthesis, Fru-6P => GDP-D-Rha4N (module M01006, complete in this genome):
1) D-Fructose 6-phosphate <=> D-Mannose 6-phosphate. D-Mannose 6-phosphate <=> D-Fructose 6-phosphate (R00772, EC 5.3.1.8). Catalysed by mannose-6-phosphate isomerase: LQ777_18125.
2) D-Mannose 6-phosphate <=> D-Mannose 1-phosphate (R01818, EC 5.4.2.8). Catalysed by phosphomannomutase: glmM (LQ777_05250).
3) D-Mannose 1-phosphate <=> GDP-mannose. GTP + D-Mannose 1-phosphate <=> Diphosphate + GDP-mannose (R00885, EC 2.7.7.13). Catalysed by mannose-1-phosphate guanylyltransferase: LQ777_00880.
4) GDP-mannose <=> GDP-4-dehydro-6-deoxy-D-mannose. GDP-mannose <=> GDP-4-dehydro-6-deoxy-D-mannose + H2O (R00888, EC 4.2.1.47). Catalysed by GDPmannose 4,6-dehydratase: LQ777_02145, gmd (LQ777_23650).
5) GDP-4-dehydro-6-deoxy-D-mannose <=> GDP-4-amino-4,6-dideoxy-alpha-D-mannose. GDP-4-amino-4,6-dideoxy-alpha-D-mannose + 2-Oxoglutarate <=> GDP-4-dehydro-6-deoxy-D-mannose + L-Glutamate (R10460, EC 2.6.1.102). Catalysed by perosamine synthetase: LQ777_25990.

Methionine degradation (module M00035, complete in this genome):
1) L-Methionine <=> S-Adenosyl-L-methionine. Orthophosphate + Diphosphate + S-Adenosyl-L-methionine <=> ATP + L-Methionine + H2O (R00177, EC 2.5.1.6). Catalysed by S-adenosylmethionine synthetase: metK (LQ777_18590).
2) S-Adenosyl-L-methionine <=> S-Adenosyl-L-homocysteine. S-Adenosyl-L-methionine + DNA cytosine <=> S-Adenosyl-L-homocysteine + 5-Methylcytosine in DNA (R04858, EC 2.1.1.37). Catalysed by DNA (cytosine-5)-methyltransferase 1: LQ777_10040.
3) S-Adenosyl-L-homocysteine <=> L-Homocysteine. S-Adenosyl-L-homocysteine + H2O <=> Adenosine + L-Homocysteine (R00192, EC 3.13.2.1). Catalysed by adenosylhomocysteinase: ahcY (LQ777_06890).
4) L-Serine + L-Homocysteine <=> L-Cystathionine. L-Serine + L-Homocysteine <=> L-Cystathionine + H2O (R01290, EC 4.2.1.22). Catalysed by cystathionine beta-synthase: LQ777_02720.

Adenine ribonucleotide biosynthesis, IMP => ADP,ATP (module M00049, complete in this genome):
1) IMP <=> N6-(1,2-Dicarboxyethyl)-AMP. GTP + IMP + L-Aspartate <=> GDP + Orthophosphate + N6-(1,2-Dicarboxyethyl)-AMP (R01135, EC 6.3.4.4). Catalysed by adenylosuccinate synthase: LQ777_12305.
2) N6-(1,2-Dicarboxyethyl)-AMP <=> AMP. N6-(1,2-Dicarboxyethyl)-AMP <=> Fumarate + AMP (R01083, EC 4.3.2.2). Catalysed by adenylosuccinate lyase: purB.
3) AMP <=> ADP. ATP + AMP <=> 2 ADP (R00127, EC 2.7.4.3). Catalysed by adenylate kinase: LQ777_22275.
4) ADP <=> ATP. ATP + NDP <=> ADP + Nucleoside triphosphate (R00331, EC 2.7.4.6). Catalysed by nucleoside-diphosphate kinase: LQ777_22655.

CMP-KDO biosynthesis, ribulose-5P => CMP-KDO (module M00063, complete in this genome):
1) D-Ribulose 5-phosphate <=> D-Arabinose 5-phosphate. D-Arabinose 5-phosphate <=> D-Ribulose 5-phosphate (R01530, EC 5.3.1.13). Catalysed by arabinose-5-phosphate isomerase: LQ777_23440.
2) D-Arabinose 5-phosphate <=> 3-Deoxy-D-manno-octulosonate 8-phosphate. 3-Deoxy-D-manno-octulosonate 8-phosphate + Orthophosphate <=> Phosphoenolpyruvate + D-Arabinose 5-phosphate + H2O (R03254, EC 2.5.1.55). Catalysed by 2-dehydro-3-deoxyphosphooctonate aldolase (KDO 8-P synthase): kdsA (LQ777_05975).
3) 3-Deoxy-D-manno-octulosonate 8-phosphate <=> 3-Deoxy-D-manno-octulosonate. 3-Deoxy-D-manno-octulosonate 8-phosphate + H2O <=> 3-Deoxy-D-manno-octulosonate + Orthophosphate (R03350, EC 3.1.3.45). Catalysed by 3-deoxy-D-manno-octulosonate 8-phosphate phosphatase (KDO 8-P phosphatase): LQ777_00610, LQ777_05980.
4) 3-Deoxy-D-manno-octulosonate <=> CMP-3-deoxy-D-manno-octulosonate. CTP + 3-Deoxy-D-manno-octulosonate <=> Diphosphate + CMP-3-deoxy-D-manno-octulosonate (R03351, EC 2.7.7.38). Catalysed by 3-deoxy-manno-octulosonate cytidylyltransferase (CMP-KDO synthetase): kdsB (LQ777_05985).

Isoleucine biosynthesis, pyruvate => 2-oxobutanoate (module M00535, complete in this genome):
1) Pyruvate <=> (R)-2-Methylmalate. Acetyl-CoA + Pyruvate + H2O <=> (R)-2-Methylmalate + CoA (R07399, EC 2.3.3.21). Catalysed by (R)-citramalate synthase: LQ777_00675.
2) (R)-2-Methylmalate <=> 2-Methylmaleate. (R)-2-Methylmalate <=> 2-Methylmaleate + H2O (R03896, EC 4.2.1.35). Catalysed by 3-isopropylmalate/(R)-2-methylmalate dehydratase large subunit: leuC (LQ777_00685); 3-isopropylmalate/(R)-2-methylmalate dehydratase small subunit: leuD (LQ777_00680).
3) 2-Methylmaleate <=> D-erythro-3-Methylmalate. 2-Methylmaleate + H2O <=> D-erythro-3-Methylmalate (R03898, EC 4.2.1.35). Catalysed by 3-isopropylmalate/(R)-2-methylmalate dehydratase large subunit: leuC; 3-isopropylmalate/(R)-2-methylmalate dehydratase small subunit: leuD.
4) D-erythro-3-Methylmalate <=> 2-Oxobutanoate. 2-Oxobutanoate + CO2 + NADH + H+ <=> D-erythro-3-Methylmalate + NAD+ (R00994, EC 1.1.1.85). Catalysed by 3-isopropylmalate dehydrogenase: leuB (LQ777_00670).

Glycine cleavage system (module M00621, complete in this genome):
1) Glycine + Lipoylprotein <=> [Protein]-S8-aminomethyldihydrolipoyllysine + CO2 (R03425, EC 1.4.4.2). Catalysed by glycine cleavage system P protein (glycine dehydrogenase): gcvP (LQ777_22460).
2) [Protein]-S8-aminomethyldihydrolipoyllysine + Tetrahydrofolate <=> Dihydrolipoylprotein + 5,10-Methylenetetrahydrofolate + Ammonia (R04125, EC 2.1.2.10). Catalysed by glycine cleavage system T protein (aminomethyltransferase): gcvT (LQ777_02995).
3) Dihydrolipoylprotein <=> Lipoylprotein. Dihydrolipoylprotein + NAD+ <=> Lipoylprotein + NADH + H+ (R03815, EC 1.8.1.4). Catalysed by dihydrolipoyl dehydrogenase: lpdA.
4) From the substrate of step 2: Glycine + Tetrahydrofolate <=> Ammonia + 5,10-Methylenetetrahydrofolate. Glycine + Tetrahydrofolate + NAD+ <=> 5,10-Methylenetetrahydrofolate + Ammonia + CO2 + NADH + H+ (R01221, EC 1.4.1.27). Catalysed by glycine cleavage system P protein (glycine dehydrogenase): gcvP; dihydrolipoyl dehydrogenase: lpdA; glycine cleavage system T protein (aminomethyltransferase): gcvT; glycine cleavage system H protein: gcvH (LQ777_03560).

Leucine biosynthesis, 2-oxoisovalerate => 2-oxoisocaproate (module M00432, complete in this genome):
1) 3-Methyl-2-oxobutanoic acid + Acetyl-CoA <=> alpha-Isopropylmalate. alpha-Isopropylmalate + CoA <=> Acetyl-CoA + 3-Methyl-2-oxobutanoic acid + H2O (R01213, EC 2.3.3.13). Catalysed by 2-isopropylmalate synthase: LQ777_00665.
2) alpha-Isopropylmalate => (2R,3S)-3-Isopropylmalate. alpha-Isopropylmalate <=> 2-Isopropylmaleate + H2O (R03968, EC 4.2.1.33). Catalysed by 3-isopropylmalate/(R)-2-methylmalate dehydratase large subunit: leuC; 3-isopropylmalate/(R)-2-methylmalate dehydratase small subunit: leuD. Then: (2R,3S)-3-Isopropylmalate <=> 2-Isopropylmaleate + H2O (R04001, EC 4.2.1.33). Catalysed by 3-isopropylmalate/(R)-2-methylmalate dehydratase large subunit: leuC; 3-isopropylmalate/(R)-2-methylmalate dehydratase small subunit: leuD.
3) (2R,3S)-3-Isopropylmalate <=> 4-Methyl-2-oxopentanoate. (2R,3S)-3-Isopropylmalate + NAD+ <=> (2S)-2-Isopropyl-3-oxosuccinate + NADH + H+ (R04426, EC 1.1.1.85). Catalysed by 3-isopropylmalate dehydrogenase: leuB. Then: 4-Methyl-2-oxopentanoate + CO2 <=> (2S)-2-Isopropyl-3-oxosuccinate (R01652). Non-enzymatic.

Fatty acid biosynthesis, initiation (module M00082, complete in this genome):
1) Acetyl-CoA <=> Malonyl-CoA. ATP + Acetyl-CoA + HCO3- <=> ADP + Orthophosphate + Malonyl-CoA (R00742, EC 6.4.1.2). Catalysed by acetyl-CoA carboxylase, biotin carboxylase subunit: accC (LQ777_01505); acetyl-CoA carboxylase carboxyl transferase subunit alpha: LQ777_18475; acetyl-CoA carboxylase carboxyl transferase subunit beta: accD (LQ777_21785); acetyl-CoA carboxylase biotin carboxyl carrier protein: accB (LQ777_01510).
2) Malonyl-CoA <=> Malonyl-[acyl-carrier protein]. Malonyl-CoA + Acyl-carrier protein <=> CoA + Malonyl-[acyl-carrier protein] (R01626, EC 2.3.1.39). Catalysed by [acyl-carrier-protein] S-malonyltransferase: fabD (LQ777_22075).
3) From the substrate of step 1: Acetyl-CoA <=> Acetyl-[acyl-carrier protein]. Reaction R01624. No gene is listed for this step.
